Pathway: Chloroalkane and chloroalkene degradation - Pasteurella multocida subsp. multocida HN06
KEGG pathway pmv00625
Organism: Pasteurella multocida subsp. multocida HN06 (Prokaryotes > Bacteria > other Gammaproteobacteria > Pasteurella)
Projected from a reference pathway through KEGG orthologs, so not all of it need apply to this organism.
Class: Metabolism > Xenobiotics biodegradation and metabolism

Reactions:
- trans-3-Chloro-2-propene-1-ol => trans-3-Chloroallyl aldehyde. trans-3-Chloro-2-propene-1-ol + NAD+ <=> trans-3-Chloroallyl aldehyde + NADH + H+ (R05233, EC 1.1.1.1). Catalysed by acetaldehyde dehydrogenase / alcohol dehydrogenase: adhE (PMCN06_1717).
- cis-3-Chloro-2-propene-1-ol => cis-3-Chloroallyl aldehyde. cis-3-Chloro-2-propene-1-ol + NAD+ <=> cis-3-Chloroallyl aldehyde + NADH + H+ (R05234, EC 1.1.1.1). Catalysed by acetaldehyde dehydrogenase / alcohol dehydrogenase: adhE.
